Transport Inner Membrane in an organism or community that the file does not name
Subsystem of 156 (SBRG/bigg_models), a genome-scale metabolic model of an organism or community that the file does not name. It holds 8 reactions and 6 genes.

1. Tartrate facilitated transport periplasm
   L-tartrate [periplasm] <=> L-tartrate [cytosol]

2. Aminoimidazole riboside facilitated transport periplasm
   Aminoimidazole-riboside [periplasm] <=> Aminoimidazole-riboside [cytosol]

3. L cystine uptake via ABC system periplasm, EC 3.6.3.21
   L-Cystine [periplasm] + ATP [cytosol] + H2O [cytosol] => Phosphate [cytosol] + L-Cystine [cytosol] + ADP [cytosol] + H+ [cytosol]

4. 12PPDS2tpp
   (S)-Propane-1,2-diol [periplasm] <=> (S)-Propane-1,2-diol [cytosol]
   Genes: LF82_330

5. Oxaloacetate transport via proton symport 2 H  periplasm
   2 H+ [periplasm] + Oxaloacetate [periplasm] => 2 H+ [cytosol] + Oxaloacetate [cytosol]
   Genes: LF82_0447

6. 4 hydroxyphenylacetate transport in via proton symport periplasm
   H+ [periplasm] + 4-Hydroxyphenylacetate [periplasm] => 4-Hydroxyphenylacetate [cytosol] + H+ [cytosol]
   Genes: LF82_3042

7. Cellobiose transport via PEPPyr  periplasm
   Phosphoenolpyruvate [cytosol] + Cellobiose [periplasm] => Pyruvate [cytosol] + Cellobiose 6 phosphate [cytosol]
   Genes: LF82_255 and LF82_256 and LF82_257

8. Salicin transport via PEPPyr  periplasm
   Phosphoenolpyruvate [cytosol] + Salicin [periplasm] => Pyruvate [cytosol] + Salicin 6 phosphate [cytosol]
   Genes: LF82_255 and LF82_256 and LF82_257

Genes: LF82_330, LF82_0447, LF82_3042, LF82_255, LF82_256, LF82_257